AGORA2 Escherichia coli 2865200: Aminobenzoate degradation
Organism: Escherichia coli 2865200
6 reactions and 7 genes.

- 4-hydroxybenzoate + H+ ⇌ CO2 + Phenol in the cytosol. 4 hydroxybenzoate carboxy lyase phenol forming, encoded by WP_001461947.1 or EC2865200_RS03695. MetaNetX MNXR7063.
- 4-nitrophenyl phosphate(2-) + H2O → H+ + phosphate + 4-Hydroxynitrobenzene, p-Nitrophenol in the cytosol. 4-Nitrophenyl phosphate phosphohydrolase (EC 3.1.3.1, 3.1.3.2, 3.1.3.41), encoded by WP_001709946.1 or EC2865200_RS22450. MetaNetX MNXR6332.
- anthranilate + ATP ⇌ N-Adenylylanthranilate + Diphosphate in the cytosol. ATP:anthranilate N-adenylyltransferase, encoded by EC2865200_RS23785.
- 4-Aminobenzoate + 2 H+ + NADPH + O2 → 4-Aminophenol + CO2 + H2O + NADP+ in the cytosol. 4-aminobenzoate,NADPH:oxygen oxidoreductase (1-hydroxylating, decarboxylating), encoded by EC2865200_RS02345.
- 4-Aminobenzoate + 2 H+ + NADH + O2 → 4-Aminophenol + CO2 + H2O + NAD+ in the cytosol. 4-aminobenzoate,NADH:oxygen oxidoreductase (1-hydroxylating, decarboxylating), encoded by EC2865200_RS02345.
- Benzamide + H2O → benzoate + Ammonium in the cytosol. Acylamide aminohydrolase (EC 3.5.1.4), encoded by EC2865200_RS23395. MetaNetX MNXR93869.

Genes: WP_001461947.1, EC2865200_RS03695, WP_001709946.1, EC2865200_RS22450, EC2865200_RS23785, EC2865200_RS02345, EC2865200_RS23395